seed:Pyruvate metabolism I/ anaplerotic reactions, PEP/Oxaloacetate to Phosphoenolpyruvate in Pseudomonas putida KT2440
Subsystem of Pseudomonas putida KT2440 (brsynth/rptools), a genome-scale metabolic model of Pseudomonas putida KT2440. It holds 6 reactions and 7 genes.

- NAD(+) + (S)-malate => NADH + CO2 + pyruvate in the cytoplasm. R841CD691 (EC 1.1.1.38, 1.1.1.39), encoded by Q88CU5_PSEPK. Rhea 12653, 12654; KEGG R00214; MetaNetX MNXR101446.
- H2O + pyruvate + ATP => 2 H(+) + AMP + phosphoenolpyruvate + phosphate in the cytoplasm. R269FD9C3 (EC 2.7.9.2), encoded by Q88L53_PSEPK. Rhea 11364, 11365; KEGG R00199; MetaNetX MNXR103140.
- H(+) + ADP + phosphoenolpyruvate => pyruvate + ATP in the cytoplasm. RC978DBA (EC 2.7.1.40), encoded by Q88EZ9_PSEPK or Q88N54_PSEPK. Rhea 18157, 18158; KEGG R00200; MetaNetX MNXR103371.
- pyruvate + ATP + hydrogencarbonate => H(+) + oxaloacetate + ADP + phosphate in the cytoplasm. R726C5D38 (EC 6.4.1.1), encoded by Q88C36_PSEPK. Rhea 20844, 20845; KEGG R00344; MetaNetX MNXR102391.
- H(+) + oxaloacetate => CO2 + pyruvate in the cytoplasm. RF07C7ED (EC 1.1.1.38, 1.1.1.40, 4.1.1.3), encoded by Q88C37_PSEPK. Rhea 15641, 15642; KEGG R00217; MetaNetX MNXR102097.
- CO2 + H2O + phosphoenolpyruvate => H(+) + oxaloacetate + phosphate in the cytoplasm. RE9BEE912 (EC 4.1.1.31), encoded by CAPP_PSEPK. Rhea 23072, 23073; KEGG R00345; MetaNetX MNXR103096.

Genes: Q88L53_PSEPK, Q88C36_PSEPK, Q88CU5_PSEPK, Q88EZ9_PSEPK, Q88N54_PSEPK, CAPP_PSEPK, Q88C37_PSEPK